One subsystem of lane122s000540_bin.1.p (franciscozorrilla/soil_auxo), a genome-scale metabolic model of an organism or community that the file does not name: 7 reactions and 1 gene.
The model file names no subsystems; reactions are grouped by the subsystem or pathway that their identifiers have in BiGG, VMH, KEGG or MetaCyc, so a group may be only a fragment of its pathway.

reaction | equation | compartment | EC | gene rule | PMID
FMN dependent monooxygenase  ethanesulfonate | Ethanesulfonate + Flavin mononucleotide reduced C17H21N4O9P + O2 -> Acetaldehyde + FMN C17H19N4O9P + H2O + H+ + Sulfite | cytosol | - | NODE_12_length_142802_cov_15_138988_27 | -
FMN dependent monooxygenase  butanesulfonate | Butanesulfonate + Flavin mononucleotide reduced C17H21N4O9P + O2 -> Butanal + FMN C17H19N4O9P + H2O + H+ + Sulfite | cytosol | - | NODE_12_length_142802_cov_15_138988_27 | -
FMN dependent monooxygenase  hexanesulfonate | Flavin mononucleotide reduced C17H21N4O9P + Hexanesulfonate + O2 -> FMN C17H19N4O9P + H2O + H+ + Hexanal + Sulfite | cytosol | - | NODE_12_length_142802_cov_15_138988_27 | -
FMN dependent monooxygenase  taurine | Flavin mononucleotide reduced C17H21N4O9P + O2 + Taurine -> Aminoacetaldehyde C2H5NO + FMN C17H19N4O9P + H2O + H+ + Sulfite | cytosol | - | NODE_12_length_142802_cov_15_138988_27 | -
FMN dependent monooxygenase  sulfoacetate | Flavin mononucleotide reduced C17H21N4O9P + O2 + Sulfoacetate -> FMN C17H19N4O9P + Glyoxylate + H2O + H+ + Sulfite | cytosol | - | NODE_12_length_142802_cov_15_138988_27 | -
FMN dependent monooxygenase  isethionate | Flavin mononucleotide reduced C17H21N4O9P + Isethionate + O2 -> FMN C17H19N4O9P + Glycolaldehyde + H2O + H+ + Sulfite | cytosol | - | NODE_12_length_142802_cov_15_138988_27 | -
FmnRD dependent monooxygenase  methanesulfonate | Flavin mononucleotide reduced C17H21N4O9P + Methanesulfonate + O2 -> Formaldehyde + FMN C17H19N4O9P + H2O + H+ + Sulfite | cytosol | - | NODE_12_length_142802_cov_15_138988_27 | -

Subsystem: Phosphate and sulfur